One subsystem of AGORA2 Escherichia coli KTE234, a genome-scale metabolic model of Escherichia coli KTE234, version 2.01: 22 reactions and 17 genes.

- adenosyl-cobyric acid + 1-Aminopropan-2-ol ⇌ Adenosyl cobinamide + Water in the cytosol. adenosylcobinamide amidohydrolase (EC 3.5.1.90), encoded by WP_001300506.1.
- Adenosyl cobinamide + ATP → Adenosyl cobinamide phosphate + ADP + proton in the cytosol. Adenosyl cobinamide kinase (EC 2.7.1.156), encoded by A193_RS10060 or (WP_000951791.1 or WP_000156561.1 or A193_RS19360).
- Adenosyl cobinamide phosphate + GTP + proton → Adenosine-GDP-cobinamide + Diphosphate in the cytosol. Adenosyl cobinamide phosphate guanyltransferase (EC 2.7.1.156), encoded by 1181778.3.2743_35.peg.
- Adenosine-GDP-cobinamide + N1-(alpha-D-ribosyl)-5,6-dimethylbenzimidazole → Adenosylcobalamin + GMP + proton in the cytosol. Adenosylcobalamin 5-phosphate synthase (EC 3.1.3.73), encoded by 1181778.3.2742_37.peg.
- ATP + Cob(I)alamin + proton ⇌ Adenosylcobalamin + triphosphate(5-) in the cytosol. cob(I)alamin adenosyltransferase (EC 2.5.1.17), no gene assigned.
- ATP + Cobinamide + proton ⇌ Adenosyl cobinamide + triphosphate(5-) in the cytosol. Cobinamide adenyltransferase (EC 2.5.1.17), encoded by A193_RS13605.
- Adenosyl cobinamide + GTP → Adenosyl cobinamide phosphate + GDP + proton in the cytosol. Adenosyl cobinamide kinase (GTP) (EC 2.7.1.156), encoded by A193_RS10060 or (WP_000951791.1 or WP_000156561.1 or A193_RS19360).
- adenosyl-cobyric acid + 1-Aminopropan-2-ol + ATP → Adenosyl cobinamide + ADP + proton + hydrogenphosphate in the cytosol. adenosylcobinamide-phosphate synthase (EC 6.3.1.10), encoded by 1181778.3.1813.peg.
- adenosyl-cobyric acid + D-1-Aminopropan-2-ol O-phosphate + ATP → Adenosyl cobinamide phosphate + ADP + proton + hydrogenphosphate in the cytosol. adenosylcobinamide-phosphate synthase (EC 6.3.1.10), encoded by 1181778.3.1813.peg.
- 2 Cob(I)alamin + proton + Nicotinamide adenine dinucleotide ⇌ 2 Cob(II)alamin + Nicotinamide adenine dinucleotide - reduced in the cytosol. NADH cobIIalamin oxidoreductase (EC 1.16.1.4), encoded by A193_RS09970.
- S-Adenosyl-L-methionine + cobalt-precorrin 4 → S-Adenosyl-L-homocysteine + cobalt-precorrin 5 + proton in the cytosol. precorrin-4 C11-methyltransferase (EC 2.1.1.133), no gene assigned.
- S-Adenosyl-L-methionine + Precorrin 1 ⇌ S-Adenosyl-L-homocysteine + dihydrosirohydrochlorin in the cytosol. S adenosyl L methionine precorrin 1 C methyltransferase, encoded by A193_RS02865.
- S-Adenosyl-L-methionine + Uroporphyrinogen III ⇌ S-Adenosyl-L-homocysteine + proton + Precorrin 1 in the cytosol. S adenosyl L methionine uroporphyrinogen III C methyltransferase, encoded by A193_RS02865.
- dihydrosirohydrochlorin + Nicotinamide adenine dinucleotide → proton + Nicotinamide adenine dinucleotide - reduced + sirohydrochlorin in the cytosol. sirohydrochlorin dehydrogenase (NAD) (EC 1.3.1.76, 2.1.1.107), encoded by 1181778.3.4249_1.peg or 1181778.3.4249_1.peg.
- Fe2+ + sirohydrochlorin → 3 proton + Siroheme in the cytosol. sirohydrochlorin ferrochelatase (EC 2.1.1.107, 1.3.1.76, 4.99.1.4), encoded by A193_RS02865.
- S-Adenosyl-L-methionine + cobalt-precorrin 5 + Water → Acetaldehyde + S-Adenosyl-L-homocysteine + cobalt-precorrin 6 + proton in the cytosol. precorrin-5 C1-methyltransferase (EC 2.1.1.-), no gene assigned.
- 2 S-Adenosyl-L-methionine + Coproporphyrinogen III → 2 Carbon dioxide + 2 5-Deoxyadenosine + 2 L-methionine + Protoporphyrinogen IX in the cytosol. Oxygen Independent coproporphyrinogen-III oxidase (EC 1.3.99.22), encoded by A193_RS22320.
- 3 Fumarate + Protoporphyrinogen IX → Protoporphyrin + 3 Succinate in the cytosol. protoporphyrinogen oxidase (anaerobic) (EC 1.3.3.4), encoded by A193_RS22375.
- 2 Cob(II)yrinate a,c diamide + Nicotinamide adenine dinucleotide - reduced → 2 Cob(I)yrinate a,c diamide + proton + Nicotinamide adenine dinucleotide in the cytosol. cob(II)yrinic acid a,c-diamide reductase (EC 1.16.8.1), no gene assigned.
- ATP + Cob(I)yrinate a,c diamide + proton → Adenosyl cobyrinate diamide + triphosphate(5-) in the cytosol. cob(I)yrinic acid a,c-diamide adenosyltransferase (EC 2.5.1.17), encoded by 1181778.3.1980_29.peg or 1181778.3.2761_30.peg.
- ATP + L-threonine → ADP + proton + L-Threonine O-3-phosphate in the cytosol. L threonine kinase (EC 2.7.1.177), no gene assigned.
- N1-(5-Phospho-alpha-D-ribosyl)-5,6-dimethylbenzimidazole + Water → hydrogenphosphate + N1-(alpha-D-ribosyl)-5,6-dimethylbenzimidazole in the cytosol. alpha-ribazole 5-phosphate phosphatase (EC 3.1.3.-), encoded by A193_RS16920.

Subsystem: Vitamin B12 metabolism